Valine, leucine and isoleucine degradation in Bacteroides finegoldii
Subsystem of 338188.169 (emmamglass/ProbioticsAndWomensHealth), a genome-scale metabolic model of Bacteroides finegoldii. It holds 11 reactions and 11 genes.
The model file names no subsystems; reactions are grouped by the subsystem or pathway that their identifiers have in BiGG, VMH, KEGG or MetaCyc, so a group may be only a fragment of its pathway.
The model names genes by KEGG entries, such as dml:Dmul_11600. These are probably homologs, not this organism's own genes.

1. Isovaleryl-Coa Dehydrogenase, EC 1.3.8.4, 1.3.99.10, 1.3.99.3
   Isovaleryl-CoA + FAD <-> Dimethylacryloyl-CoA + FADH2  (cytosol)
   Genes: dml:Dmul_11600 or laj:A0128_11770

2. Propionyl-Coa Carboxylase, EC 6.4.1.3
   ATP + Propionyl-CoA + H2CO3 -> D-methylmalonyl-CoA + ADP + Phosphate + H+  (cytosol)
   Genes: caby:Cabys_1887 or bmed:GYM46_03215 or boa:Bovatus_01940

3. Methylmalonyl-Coa Epimerase, EC 5.1.99.1
   L-methylmalonyl-CoA <-> D-methylmalonyl-CoA  (cytosol)
   Genes: bth:BT_1685

4. (R)-Methylmalonyl-Coa Coa-Carbonylmutase, EC 5.4.99.2
   L-methylmalonyl-CoA <-> Succinyl-CoA  (cytosol)
   Genes: bcac:CGC64_18340 or bxy:BXY_12020

5. Valine Transaminase, EC 2.6.1.42, 2.6.1.6
   L-Valine + 2-Oxoglutarate <-> L-Glutamate + 3-Methyl-2-oxobutanoate  (cytosol)
   Genes: bxy:BXY_30060

6. Isoleucine Transaminase, EC 2.6.1.42
   L-Isoleucine + 2-Oxoglutarate <-> L-Glutamate + 3MOP  (cytosol)
   Genes: bxy:BXY_30060

7. BRANCHED-CHAINAMINOTRANSFERLEU-RXN, EC 2.6.1.42, 2.6.1.6, 2.6.1.67
   L-Leucine + 2-Oxoglutarate <-> L-Glutamate + 4MOP  (cytosol)
   Genes: bxy:BXY_30060

8. 3-methyl-2-oxobutanoate dehydrogenase, 4-Methyl-2-oxopentanoate transforming, EC 1.2.4.4
   4MOP + TPP + H+ <-> 3-Methyl-1-hydroxybutyl-TPP + CO2  (cytosol)
   Genes: bcac:CGC64_10220 or sta:STHERM_c19760

9. 3-methyl-2-oxobutanoate dehydrogenase, 3-Methyl-2-oxopentanoate transforming, EC 1.2.4.4
   TPP + H+ + 3MOP <-> 2-Methyl-1-hydroxybutyl-TPP + CO2  (cytosol)
   Genes: bcac:CGC64_10220 or sta:STHERM_c19760

10. 3-methyl-2-oxobutanoate dehydrogenase, EC 1.2.4.4
   TPP + H+ + 3-Methyl-2-oxobutanoate <-> CO2 + 2-Methyl-1-hydroxypropyl-TPP  (cytosol)
   Genes: bcac:CGC64_10220 or sta:STHERM_c19760

11. 3-methyl-2-oxobutanoate dehydrogenase, 2-Methyl-1-hydroxypropyl-ThPP transforming, EC 1.2.4.4
   2-Methyl-1-hydroxypropyl-TPP + Lipoamide <-> TPP + S-(2-Methylpropionyl)-dihydrolipoamide  (cytosol)
   Genes: bcac:CGC64_10220 or sta:STHERM_c19760

Genes: dml:Dmul_11600, laj:A0128_11770, caby:Cabys_1887, bmed:GYM46_03215, boa:Bovatus_01940, bcac:CGC64_18340, bxy:BXY_12020, bcac:CGC64_10220, sta:STHERM_c19760, bxy:BXY_30060, bth:BT_1685